One subsystem of Carnobacterium_maltaromaticum_S41_bc36_testmultiplegenomes (TheMEMOLab/SalmonMicrobialGenomeAtlas_SMGA), a genome-scale metabolic model of Carnobacterium maltaromaticum: 7 reactions and 10 genes.

1. Pyridoxine biosynthesis glutamine amidotransferase
   Glyceraldehyde 3-phosphate + L-glutamine + D-ribulose 5-phosphate(2-) => L-glutamate + 3 H2O + H+ + phosphate + Pyridoxal 5-phosphate  (cytosol)
   Genes: Carnobacterium_maltaromaticum_S41_bc36__testmultiplegenomes.RAST.CDS.2552 or Carnobacterium_maltaromaticum_S41_bc36__testmultiplegenomes.RAST.CDS.2551

2. O-Phospho-4-hydroxy-L-threonine:2-oxoglutarate aminotransferase, EC 2.6.1.52
   L-glutamate + 2-Oxo-3-hydroxy-4-phosphobutanoate <=> 2-Oxoglutarate + O-Phospho-4-hydroxy-L-threonine  (cytosol)
   Genes: Carnobacterium_maltaromaticum_S41_bc36__testmultiplegenomes.RAST.CDS.1024 or Carnobacterium_maltaromaticum_S41_bc36__testmultiplegenomes.RAST.CDS.1023

3. 4-Hydroxy-L-threonine synthase, EC 4.2.3, 4.2.3.1
   H2O + O-Phospho-4-hydroxy-L-threonine => 4-Hydroxy-L-threonine + phosphate  (cytosol)
   Genes: Carnobacterium_maltaromaticum_S41_bc36__testmultiplegenomes.RAST.CDS.329 or Carnobacterium_maltaromaticum_S41_bc36__testmultiplegenomes.RAST.CDS.328

4. Pyridoxal 5-Phosphate Phosphatase, EC 3.1.3.74
   H2O + Pyridoxal 5-phosphate => phosphate + Pyridoxal  (cytosol)
   Genes: Carnobacterium_maltaromaticum_S41_bc36__testmultiplegenomes.RAST.CDS.1512

5. Pyridoxal Kinase, EC 2.7.1.35
   ATP + Pyridoxal => ADP + H+ + Pyridoxal 5-phosphate  (cytosol)
   Genes: (Carnobacterium_maltaromaticum_S41_bc36__testmultiplegenomes.RAST.CDS.888 or Carnobacterium_maltaromaticum_S41_bc36__testmultiplegenomes.RAST.CDS.887) or Carnobacterium_maltaromaticum_S41_bc36__testmultiplegenomes.RAST.CDS.671

6. Pyridoxamine Kinase, EC 2.7.1.35
   ATP + Pyridoxamine => ADP + H+ + Pyridoxamine 5-phosphate  (cytosol)
   Genes: (Carnobacterium_maltaromaticum_S41_bc36__testmultiplegenomes.RAST.CDS.888 or Carnobacterium_maltaromaticum_S41_bc36__testmultiplegenomes.RAST.CDS.887) or Carnobacterium_maltaromaticum_S41_bc36__testmultiplegenomes.RAST.CDS.671

7. Pyridoxine Kinase, EC 2.7.1.35
   ATP + Pyridoxine => ADP + H+ + Pyridoxine 5-phosphate  (cytosol)
   Genes: Carnobacterium_maltaromaticum_S41_bc36__testmultiplegenomes.RAST.CDS.887 or Carnobacterium_maltaromaticum_S41_bc36__testmultiplegenomes.RAST.CDS.888

Genes: Carnobacterium_maltaromaticum_S41_bc36__testmultiplegenomes.RAST.CDS.329, Carnobacterium_maltaromaticum_S41_bc36__testmultiplegenomes.RAST.CDS.328, Carnobacterium_maltaromaticum_S41_bc36__testmultiplegenomes.RAST.CDS.1024, Carnobacterium_maltaromaticum_S41_bc36__testmultiplegenomes.RAST.CDS.1023, Carnobacterium_maltaromaticum_S41_bc36__testmultiplegenomes.RAST.CDS.2552, Carnobacterium_maltaromaticum_S41_bc36__testmultiplegenomes.RAST.CDS.2551, Carnobacterium_maltaromaticum_S41_bc36__testmultiplegenomes.RAST.CDS.888, Carnobacterium_maltaromaticum_S41_bc36__testmultiplegenomes.RAST.CDS.887, Carnobacterium_maltaromaticum_S41_bc36__testmultiplegenomes.RAST.CDS.671, Carnobacterium_maltaromaticum_S41_bc36__testmultiplegenomes.RAST.CDS.1512

Subsystem: Vitamin B6 metabolism